Nicotinate and nicotinamide metabolism - Salmonella enterica subsp. enterica serovar Enteritidis EC20090531
KEGG pathway senq00760
Organism: Salmonella enterica subsp. enterica serovar Enteritidis EC20090531 (Prokaryotes > Bacteria > Enterobacteria > Salmonella)
Derived from the reference map by orthology, which does not show that the pathway is active here.
Class: Metabolism > Metabolism of cofactors and vitamins

## NAD biosynthesis, aspartate => quinolinate => NAD (module M00115, complete in this genome)
(1) L-Aspartate => Iminoaspartate. L-Aspartate + Oxygen <=> Iminoaspartate + Hydrogen peroxide (R00481, EC 1.4.3.16). Catalysed by L-aspartate oxidase: AU40_14635.
(2) Iminoaspartate => Quinolinate. Quinolinate + 2 H2O + Orthophosphate <=> Iminoaspartate + Glycerone phosphate (R04292, EC 2.5.1.72). Catalysed by quinolinate synthase: AU40_04050.
(3) Quinolinate => Nicotinate D-ribonucleotide. Nicotinate D-ribonucleotide + Diphosphate + CO2 <=> Quinolinate + 5-Phospho-alpha-D-ribose 1-diphosphate (R03348, EC 2.4.2.19). Catalysed by nicotinate-nucleotide pyrophosphorylase (carboxylating): AU40_00855.
(4) Nicotinate D-ribonucleotide <=> Deamino-NAD+. ATP + Nicotinate D-ribonucleotide <=> Diphosphate + Deamino-NAD+ (R03005, EC 2.7.7.1, 2.7.7.18). Catalysed by nicotinate-nucleotide adenylyltransferase: AU40_03465; HTH-type transcriptional regulator, transcriptional repressor of NAD biosynthesis genes: AU40_25040.
(5) Deamino-NAD+ => NAD+. ATP + Deamino-NAD+ + Ammonia <=> AMP + Diphosphate + NAD+ (R00189, EC 6.3.1.5). Catalysed by NAD+ synthase: nadE (AU40_10020).

## Further reactions
* Succinate semialdehyde => Succinate. Succinate semialdehyde + NAD+ + H2O <=> Succinate + NADH + H+ (R00713, EC 1.2.1.16, 1.2.1.24). Catalysed by succinate-semialdehyde dehydrogenase / glutarate-semialdehyde dehydrogenase: gabD (AU40_15060), AU40_24715; succinate-semialdehyde dehydrogenase: AU40_08835.
* Succinate semialdehyde => Succinate. Succinate semialdehyde + NADP+ + H2O <=> Succinate + NADPH + H+ (R00714, EC 1.2.1.16, 1.2.1.79). Catalysed by succinate-semialdehyde dehydrogenase / glutarate-semialdehyde dehydrogenase: gabD, AU40_24715; succinate-semialdehyde dehydrogenase: AU40_08835.
* Nicotinate D-ribonucleotide <=> Nicotinate. Nicotinate D-ribonucleotide + Diphosphate + ADP + Orthophosphate <=> Nicotinate + 5-Phospho-alpha-D-ribose 1-diphosphate + ATP + H2O + H+ (R01724, EC 6.3.4.21). Catalysed by nicotinate phosphoribosyltransferase: AU40_05250.
* Nicotinate D-ribonucleotide => Nicotinate D-ribonucleoside. Nicotinate D-ribonucleotide + H2O <=> Nicotinate D-ribonucleoside + Orthophosphate (R03346, EC 3.1.3.5). Catalysed by 5'-nucleotidase: AU40_03670; 5'/3'-nucleotidase: surE (AU40_15815).
* Nicotinate D-ribonucleoside <=> Nicotinate. Nicotinate D-ribonucleoside + Orthophosphate <=> Nicotinate + alpha-D-Ribose 1-phosphate + H+ (R02295, EC 2.4.2.1). Catalysed by purine-nucleoside phosphorylase: AU40_13675; purine-nucleoside phosphorylase: deoD (AU40_25005).
* Deamino-NAD+ => Nicotinate D-ribonucleotide. Deamino-NAD+ + H2O <=> AMP + Nicotinate D-ribonucleotide (R03004, EC 3.6.1.22, 3.6.1.9). Catalysed by NAD+ diphosphatase: nudC (AU40_22865); nucleoside triphosphate diphosphatase: mazG (AU40_15975).
* Nicotinamide => Nicotinate. Nicotinamide + H2O <=> Nicotinate + Ammonia (R01268, EC 3.5.1.19). Catalysed by nicotinamidase/pyrazinamidase: AU40_10120.
* NAD+ => Nicotinamide D-ribonucleotide. NAD+ + H2O <=> AMP + Nicotinamide D-ribonucleotide (R00103, EC 3.6.1.22, 3.6.1.9). Catalysed by NAD+ diphosphatase: nudC; nucleoside triphosphate diphosphatase: mazG.
* Nicotinamide D-ribonucleotide <=> NAD+. ATP + Nicotinamide D-ribonucleotide <=> Diphosphate + NAD+ (R00137, EC 2.7.7.1, 2.7.7.18). Catalysed by nicotinate-nucleotide adenylyltransferase: AU40_03465; HTH-type transcriptional regulator, transcriptional repressor of NAD biosynthesis genes: AU40_25040.
* NAD+ => NADP+. ATP + NAD+ <=> ADP + NADP+ (R00104, EC 2.7.1.23). Catalysed by NAD+ kinase: ppnK (AU40_14855).
* NAD+ <=> NADP+. NADPH + NAD+ <=> NADP+ + NADH (R00112, EC 1.6.1.1). Catalysed by NAD(P) transhydrogenase: AU40_22630.
* NAD+ => Nicotinamide. NAD+ + Histone N6-acetyl-L-lysine + H2O <=> Nicotinamide + Histone-L-lysine + O-Acetyl-ADP-ribose + H+ (R10633, EC 2.3.1.286). Catalysed by NAD-dependent protein deacetylase/lipoamidase: AU40_10580.
* NAD+ => Nicotinamide. NAD+ + Protein N6-acetyl-L-lysine + H2O <=> Nicotinamide + Protein lysine + O-Acetyl-ADP-ribose + H+ (R10634, EC 2.3.1.286). Catalysed by NAD-dependent protein deacetylase/lipoamidase: AU40_10580.
* NAD+ <=> NADP+. NADPH + NAD+ + H+ <=> NADP+ + NADH + H+ (R13176, EC 7.1.1.1). Catalysed by proton-translocating NAD(P)+ transhydrogenase subunit alpha: pntA (AU40_09090); proton-translocating NAD(P)+ transhydrogenase subunit beta: pntB (AU40_09085).
* Nicotinamide D-ribonucleotide => Nicotinate D-ribonucleotide. Nicotinamide D-ribonucleotide + H2O <=> Nicotinate D-ribonucleotide + Ammonia (R02322, EC 3.5.1.42). Catalysed by nicotinamide-nucleotide amidase: AU40_15295.
* Nicotinamide D-ribonucleotide => Nicotinamide-beta-riboside. Nicotinamide D-ribonucleotide + H2O <=> Nicotinamide-beta-riboside + Orthophosphate (R02323, EC 3.1.3.5). Catalysed by 5'-nucleotidase: AU40_03670; 5'/3'-nucleotidase: surE.
* Nicotinamide-beta-riboside <=> Nicotinamide. Nicotinamide-beta-riboside + Orthophosphate <=> Nicotinamide + alpha-D-Ribose 1-phosphate (R02294, EC 2.4.2.1). Catalysed by purine-nucleoside phosphorylase: AU40_13675; purine-nucleoside phosphorylase: deoD.
* Nicotinamide-beta-riboside => Nicotinamide D-ribonucleotide. ATP + Nicotinamide-beta-riboside <=> ADP + Nicotinamide D-ribonucleotide (R02324, EC 2.7.1.22). Catalysed by HTH-type transcriptional regulator, transcriptional repressor of NAD biosynthesis genes: AU40_25040.

## Modules complete in this genome
* NAD biosynthesis, aspartate => quinolinate => NAD (M00115)
